One subsystem of 651822.3 (emmamglass/ProbioticsAndWomensHealth), a genome-scale metabolic model of Fretibacterium fastidiosum: 14 reactions and 20 genes.
The model file names no subsystems; reactions are grouped by the subsystem or pathway that their identifiers have in BiGG, VMH, KEGG or MetaCyc, so a group may be only a fragment of its pathway.
Identifiers like tai:Taci_0558 are KEGG genes, often of other species, which seem to stand in for this genome's matching genes.

1. Ribokinase, EC 2.7.1.15
   D-Ribose + ATP <=> ADP + H+ + ribose-5-phosphate  (cytosol)
   Genes: tai:Taci_0558

2. 5-phosphoribose pyrophosphorylase, EC 2.7.6.1
   ATP + ribose-5-phosphate <=> AMP + H+ + PRPP  (cytosol)
   Genes: sbr:SY1_00530

3. 5-phosphoribose isomerase, EC 5.3.1.6
   ribose-5-phosphate <=> D-Ribulose5-phosphate  (cytosol)
   Genes: pcay:FRD00_24375

4. Phosphogluconate Dehydrogenase (Decarboxylating), EC 1.1.1.351, 1.1.1.44
   NADP + 6-Phospho-D-gluconate <=> NADPH + CO2 + D-Ribulose5-phosphate  (cytosol)
   Genes: mkr:MKOR_00050

5. Erythrose-4-Phosphate Epimerase, EC 5.1.3.1
   D-Ribulose5-phosphate <=> D-Xylulose5-phosphate  (cytosol)

6. Transketolase, EC 2.2.1.1
   D-Xylulose5-phosphate + alpha-D-Ribose 5-phosphate <=> Sedoheptulose7-phosphate + Glyceraldehyde3-phosphate  (cytosol)
   Genes: aco:Amico_1388 or sbr:SY1_22630 or sbr:SY1_06660 or sbr:SY1_22640

7. 2-Dehydro-3-Deoxy-D-Gluconate-6-Phosphate D-Glyceraldehyde-3-Phosphate-Lyase, EC 4.1.2.-, 4.1.2.14
   2-Keto-3-deoxy-6-phosphogluconate <=> Pyruvate + Glyceraldehyde3-phosphate  (cytosol)
   Genes: sbr:SY1_10350 or ciu:G4D55_03065 or sbr:SY1_11560

8. D-Fructose 6-phosphate:D-glyceraldehyde-3-phosphate glycolaldehyde transferase, EC 2.2.1.1
   D-Xylulose5-phosphate + D-Erythrose4-phosphate <=> Glyceraldehyde3-phosphate + 6-O-phosphonato-beta-D-fructofuranose  (cytosol)
   Genes: aco:Amico_1388 or sbr:SY1_22630 or sbr:SY1_06660 or sbr:SY1_22640

9. 2-Deoxy-D-Ribose-5-Phosphate Acetaldehyde-Lyase (D-Glyceraldehyde-3-Phosphate-Forming), EC 4.1.2.4
   deoxyribose-5-phosphate <=> Acetaldehyde + Glyceraldehyde3-phosphate  (cytosol)
   Genes: tid:Thein_0176

10. Deoxyribokinase, EC 2.7.1.15
   deoxyribose-5-phosphate + ADP + H+ <=> Thyminose + ATP  (cytosol)
   Genes: tai:Taci_0558

11. Phosphoglucomutase, EC 5.4.2.2, 5.4.2.7
   Ribose 1-phosphate <=> alpha-D-Ribose 5-phosphate  (cytosol)
   Genes: cap:CLDAP_00370 or salx:SALLE_v1c03860 or sbr:SY1_23220 or tra:Trad_0749

12. ATP:(R)-glycerate 2-phosphotransferase, EC 2.7.1.-, 2.7.1.165, 2.7.1.31
   ATP + Glycerate <=> ADP + H+ + 2-Phospho-D-glycerate  (cytosol)
   Genes: sbr:SY1_05510

13. Gluconokinase, EC 2.7.1.12
   GLCN + ATP <=> 6-Phospho-D-gluconate + ADP + H+  (cytosol)
   Genes: pstu:UIB01_10980

14. ATP:2-dehydro-3-deoxy-D-gluconate 6-phosphotransferase, EC 2.7.1.45
   2-keto-3-deoxygluconate + ATP <=> 2-Dehydro-3-deoxy-D-galactonate 6-phosphate + ADP + H+  (cytosol)
   Genes: llp:GH975_03455 or sbr:SY1_10410

Genes: tai:Taci_0558, sbr:SY1_00530, cap:CLDAP_00370, salx:SALLE_v1c03860, sbr:SY1_23220, tra:Trad_0749, sbr:SY1_10350, ciu:G4D55_03065, sbr:SY1_11560, sbr:SY1_05510, aco:Amico_1388, sbr:SY1_22630, sbr:SY1_06660, sbr:SY1_22640, pstu:UIB01_10980, mkr:MKOR_00050, llp:GH975_03455, sbr:SY1_10410, tid:Thein_0176, pcay:FRD00_24375

Subsystem: Pentose phosphate pathway